GCA_000165735.1 (dienerlab/2026_strain_course): ethylmalonyl-CoA pathway
Organism: an organism or community that the file does not name
25 reactions and 3 genes.

1. Succinyl-CoA:acetyl-CoA C-acyltransferase, EC 2.3.1.16, 2.3.1.9
   CoA + 3-Oxoadipyl-CoA → Acetyl-CoA + Succinyl-CoA  (cytosol)
   Genes: GL538208_1_262

2. Acetyl-CoA:acetyl-CoA C-acetyltransferase, EC 2.3.1.16, 2.3.1.9
   2 Acetyl-CoA ⇌ CoA + Acetoacetyl-CoA  (cytosol)
   Genes: GL538208_1_262

3. (S)-3-Hydroxybutanoyl-CoA:NADP+ oxidoreductase, EC 1.1.1.157
   2 H+ + Acetoacetyl-CoA + NADPH → NADP + 3-Hydroxybutanoyl-CoA  (cytosol)
   Genes: GL538208_1_500

4. rxn03874, EC 4.2.1.150
   H2O + H+ + Crotonyl-CoA ⇌ 3-Hydroxybutanoyl-CoA  (cytosol)
   Genes: GL538177_1_31

5. acetyl-CoA:propanoyl-CoA 2-C-acetyltransferase, EC 2.3.1.16, 2.3.1.9
   Acetyl-CoA + Propionyl-CoA ⇌ CoA + 2-Methylacetoacetyl-CoA  (cytosol)
   Genes: GL538208_1_262

6. butanoyl-CoA:acetyl-CoA C-butanoyltransferase, EC 2.3.1.16, 2.3.1.9
   Acetyl-CoA + Butyryl-CoA ⇌ CoA + 3-Oxohexanoyl-CoA  (cytosol)
   Genes: GL538208_1_262

7. Octanoyl-CoA:acetyl-CoA C-acyltransferase, EC 2.3.1.16, 2.3.1.9
   Acetyl-CoA + Octanoyl-CoA ⇌ CoA + 3-Oxodecanoyl-CoA  (cytosol)
   Genes: GL538208_1_262

8. myristoyl-CoA:acetylCoA C-myristoyltransferase, EC 2.3.1.16, 2.3.1.9
   Acetyl-CoA + Myristoyl-CoA ⇌ CoA + 3-Oxopalmitoyl-CoA  (cytosol)
   Genes: GL538208_1_262

9. Decanoyl-CoA:acetyl-CoA C-acyltransferase, EC 2.3.1.16, 2.3.1.9
   Acetyl-CoA + Decanoyl-CoA ⇌ CoA + 3-Oxododecanoyl-CoA  (cytosol)
   Genes: GL538208_1_262

10. Hexanoyl-CoA:acetyl-CoA C-acyltransferase, EC 2.3.1.16, 2.3.1.9
   Acetyl-CoA + Hexanoyl-CoA ⇌ CoA + 3-Oxooctanoyl-CoA  (cytosol)
   Genes: GL538208_1_262

11. rxn03796, EC 2.3.1.16, 2.3.1.9
   CoA + Benzoyl acetyl-CoA ⇌ H+ + Acetyl-CoA + Benzoyl-CoA  (cytosol)
   Genes: GL538208_1_262

12. Acyl-CoA:acetyl-CoA C-acyltransferase, EC 2.3.1.16, 2.3.1.9
   Acetyl-CoA + Acyl-CoA ⇌ CoA + 3-Oxoacyl-CoA  (cytosol)
   Genes: GL538208_1_262

13. Lauroyl-CoA:acetyl-CoA C-acyltransferase, EC 2.3.1.16, 2.3.1.9
   Acetyl-CoA + Lauroyl-CoA ⇌ CoA + 3-Oxotetradecanoyl-CoA  (cytosol)
   Genes: GL538208_1_262

14. rxn07681, EC 2.3.1.16, 2.3.1.9
   Acetyl-CoA + OPC6-CoA ⇌ CoA + 3-Oxo-OPC8-CoA  (cytosol)
   Genes: GL538208_1_262

15. rxn07685, EC 2.3.1.16, 2.3.1.9
   Acetyl-CoA + OPC4-CoA ⇌ CoA + 3-Oxo-OPC6-CoA  (cytosol)
   Genes: GL538208_1_262

16. rxn07689, EC 2.3.1.16, 2.3.1.9
   Acetyl-CoA + (+)-7-Isojasmonic acid CoA ⇌ CoA + 3-Oxo-OPC4-CoA  (cytosol)
   Genes: GL538208_1_262

17. rxn07727, EC 2.3.1.16, 2.3.1.9
   Acetyl-CoA + (4Z,7Z,10Z,13Z,16Z,19Z)-Docosahexaenoyl-CoA ⇌ CoA + (6Z,9Z,12Z,15Z,18Z,21Z)-3-Oxotetracosahexa-6,9,12,15,18,21-enoyl-CoA  (cytosol)
   Genes: GL538208_1_262

18. rxn07743, EC 2.3.1.16, 2.3.1.9
   Acetyl-CoA + (4Z,7Z,10Z,13Z,16Z)-Docosapentaenoyl-CoA ⇌ CoA + (6Z,9Z,12Z,15Z,18Z)-3-Oxotetracosapenta-6,9,12,15,18-enoyl-CoA  (cytosol)
   Genes: GL538208_1_262

19. 7-methyl-3-oxo-6-octenoyl-CoA:acetyl-CoA C-acyltransferase, EC 2.3.1.16, 2.3.1.9
   CoA + 7-Methyl-3-oxo-6-octenoyl-CoA ⇌ Acetyl-CoA + 5-Methylhex-4-enoyl-CoA  (cytosol)
   Genes: GL538208_1_262

20. 3-methylcrotonyl-CoA:acetyl-CoA C-acyltransferase, EC 2.3.1.16, 2.3.1.9
   CoA + 5-Methyl-3-oxo-4-hexenoyl-CoA ⇌ H+ + Acetyl-CoA + Dimethylacryloyl-CoA  (cytosol)
   Genes: GL538208_1_262

21. (S)-3-Hydroxybutanoyl-CoA hydro-lyase, EC 4.2.1.150
   (S)-3-Hydroxybutyryl-CoA ⇌ H2O + Crotonyl-CoA  (cytosol)
   Genes: GL538177_1_31

22. (3R)-3-Hydroxybutanoyl-CoA hydro-lyase, EC 4.2.1.150
   (R)-3-Hydroxybutanoyl-CoA ⇌ H2O + Crotonyl-CoA  (cytosol)
   Genes: GL538177_1_31

23. 3-Hydroxybutyryl-CoA-hydratase, EC 4.2.1.55
   H2O + H+ + Crotonyl-CoA ⇌ 3-Hydroxybutyryl-CoA  (cytosol)
   Genes: GL538177_1_31

24. acetyl-CoA C-acyltransferase, putative / 3-ketoacyl-CoA thiolase, putative, EC 2.3.1.16, 2.3.1.9
   CoA + 3alpha,7alpha-Dihydroxy-5beta-24-oxocholestanoyl-CoA → Propionyl-CoA + Chenodeoxyglycocholoyl-CoA  (cytosol)
   Genes: GL538208_1_262

25. 3-ketoacyl-CoA thiolase, EC 2.3.1.16, 2.3.1.9
   CoA + 3-Oxostearoyl-CoA → H+ + Acetyl-CoA + Palmitoyl-CoA  (cytosol)
   Genes: GL538208_1_262

Genes: GL538208_1_262, GL538177_1_31, GL538208_1_500